Pathway: Biosynthesis of cofactors - Corynebacterium kefirresidentii
KEGG pathway ckf01240
Organism: Corynebacterium kefirresidentii (Prokaryotes > Bacteria > Actinomycetota > Corynebacterium)
Genes are placed on KEGG's reference pathway by orthology. The organism may not use every step.
Class: Pathway map

[Heme biosynthesis, bacteria, glutamyl-tRNA => coproporphyrin III => heme (module M00926, complete in this genome)]
1) L-Glutamyl-tRNA(Glu) => (S)-4-Amino-5-oxopentanoate. L-Glutamyl-tRNA(Glu) + NADPH + H+ <=> (S)-4-Amino-5-oxopentanoate + tRNA(Glu) + NADP+ (R04109, EC 1.2.1.70). Catalysed by glutamyl-tRNA reductase: I6I12_11355.
2) (S)-4-Amino-5-oxopentanoate => 5-Aminolevulinate. 5-Aminolevulinate <=> (S)-4-Amino-5-oxopentanoate (R02272, EC 5.4.3.8). Catalysed by glutamate-1-semialdehyde 2,1-aminomutase: hemL (I6I12_11300).
3) 5-Aminolevulinate => Porphobilinogen. 2 5-Aminolevulinate <=> Porphobilinogen + 2 H2O (R00036, EC 4.2.1.24). Catalysed by porphobilinogen synthase: hemB (I6I12_11340).
4) Porphobilinogen => Hydroxymethylbilane. 4 Porphobilinogen + H2O <=> Hydroxymethylbilane + 4 Ammonia (R00084, EC 2.5.1.61). Catalysed by hydroxymethylbilane synthase: hemC (I6I12_11350).
5) Hydroxymethylbilane => Uroporphyrinogen III. Hydroxymethylbilane <=> Uroporphyrinogen III + H2O (R03165, EC 4.2.1.75). Catalysed by uroporphyrinogen III methyltransferase / synthase: I6I12_11345.
6) Uroporphyrinogen III => Coproporphyrinogen III. Uroporphyrinogen III <=> Coproporphyrinogen III + 4 CO2 (R03197, EC 4.1.1.37). Catalysed by uroporphyrinogen decarboxylase: hemE (I6I12_11325).
7) Coproporphyrinogen III => Coproporphyrin III. Coproporphyrinogen III + 3 Oxygen <=> Coproporphyrin III + 3 Hydrogen peroxide (R04178, EC 1.3.3.15). Catalysed by protoporphyrinogen/coproporphyrinogen III oxidase: I6I12_11320.
8) Coproporphyrin III => Fe-coproporphyrin III. Fe-coproporphyrin III + 2 H+ <=> Coproporphyrin III + Fe2+ (R11329, EC 4.99.1.9). Catalysed by protoporphyrin/coproporphyrin ferrochelatase: I6I12_06600.
9) Fe-coproporphyrin III => Heme. Fe-coproporphyrin III + 2 Hydrogen peroxide <=> Heme + 2 CO2 + 4 H2O (R11522, EC 1.3.98.5). Catalysed by hydrogen peroxide-dependent heme synthase: I6I12_05965.

[Tetrahydrofolate biosynthesis, GTP => THF (module M00126, complete in this genome)]
1) GTP => Formamidopyrimidine nucleoside triphosphate. GTP + H2O <=> Formamidopyrimidine nucleoside triphosphate (R00428, EC 3.5.4.16). Catalysed by GTP cyclohydrolase IA: folE (I6I12_02485).
2) Formamidopyrimidine nucleoside triphosphate => 2,5-Diaminopyrimidine nucleoside triphosphate. Formamidopyrimidine nucleoside triphosphate + H2O <=> 2,5-Diaminopyrimidine nucleoside triphosphate + Formate (R05046, EC 3.5.4.16). Catalysed by GTP cyclohydrolase IA: folE.
3) 2,5-Diaminopyrimidine nucleoside triphosphate <=> 2,5-Diamino-6-(5'-triphosphoryl-3',4'-trihydroxy-2'-oxopentyl)-amino-4-oxopyrimidine (R05048, EC 3.5.4.16). Catalysed by GTP cyclohydrolase IA: folE.
4) 2,5-Diamino-6-(5'-triphosphoryl-3',4'-trihydroxy-2'-oxopentyl)-amino-4-oxopyrimidine => 7,8-Dihydroneopterin 3'-triphosphate. 7,8-Dihydroneopterin 3'-triphosphate + H2O <=> 2,5-Diamino-6-(5'-triphosphoryl-3',4'-trihydroxy-2'-oxopentyl)-amino-4-oxopyrimidine (R04639, EC 3.5.4.16). Catalysed by GTP cyclohydrolase IA: folE.
5) 7,8-Dihydroneopterin 3'-triphosphate => Dihydroneopterin phosphate. Reaction R04638. No gene is listed for this step.
6) Dihydroneopterin phosphate => 7,8-Dihydroneopterin. Reaction R04621. No gene is listed for this step.
* Alternative to steps 5-6: 7,8-Dihydroneopterin 3'-triphosphate => 7,8-Dihydroneopterin. 7,8-Dihydroneopterin 3'-triphosphate + 3 H2O <=> 7,8-Dihydroneopterin + 3 Orthophosphate (R04620, EC 3.1.3.1). Catalysed by alkaline phosphatase D: I6I12_04305, I6I12_09935.
7) 7,8-Dihydroneopterin => 6-(Hydroxymethyl)-7,8-dihydropterin. 7,8-Dihydroneopterin <=> Glycolaldehyde + 6-(Hydroxymethyl)-7,8-dihydropterin (R03504, EC 4.1.2.25). Catalysed by 7,8-dihydroneopterin aldolase/epimerase/oxygenase: folB (I6I12_02495).
8) 6-(Hydroxymethyl)-7,8-dihydropterin => 6-Hydroxymethyl-7,8-dihydropterin diphosphate. ATP + 6-(Hydroxymethyl)-7,8-dihydropterin <=> AMP + 6-Hydroxymethyl-7,8-dihydropterin diphosphate (R03503, EC 2.7.6.3). Catalysed by 2-amino-4-hydroxy-6-hydroxymethyldihydropteridine diphosphokinase: folK (I6I12_02500).
9) From the product of step 7: 6-(Hydroxymethyl)-7,8-dihydropterin => Dihydropteroate. 6-(Hydroxymethyl)-7,8-dihydropterin + 4-Aminobenzoate <=> Dihydropteroate + H2O (R03066, EC 2.5.1.15). Catalysed by dihydropteroate synthase: folP (I6I12_02490), folP (I6I12_08210).
10) From the product of step 8: 6-Hydroxymethyl-7,8-dihydropterin diphosphate => Dihydropteroate. 6-Hydroxymethyl-7,8-dihydropterin diphosphate + 4-Aminobenzoate <=> Diphosphate + Dihydropteroate (R03067, EC 2.5.1.15). Catalysed by dihydropteroate synthase: folP.
11) Dihydropteroate => Dihydrofolate. ATP + Dihydropteroate + L-Glutamate <=> ADP + Orthophosphate + Dihydrofolate (R02237, EC 6.3.2.12, 6.3.2.17). Catalysed by dihydrofolate synthase / folylpolyglutamate synthase: I6I12_03590.
12) Dihydrofolate <=> Tetrahydrofolate. Tetrahydrofolate + NAD+ <=> Dihydrofolate + NADH + H+ (R00936, EC 1.5.1.3). Catalysed by dihydrofolate reductase: I6I12_09095. Alternatively: Tetrahydrofolate + NADP+ <=> Dihydrofolate + NADPH + H+ (R00939, EC 1.5.1.3). Catalysed by dihydrofolate reductase: I6I12_09095.

[Coenzyme A biosynthesis, pantothenate => CoA (module M00120, complete in this genome)]
1) Pantothenate => D-4'-Phosphopantothenate. ATP + Pantothenate <=> ADP + D-4'-Phosphopantothenate (R03018, EC 2.7.1.33). Catalysed by type I pantothenate kinase: I6I12_08500.
2) D-4'-Phosphopantothenate => (R)-4'-Phosphopantothenoyl-L-cysteine. CTP + D-4'-Phosphopantothenate + L-Cysteine <=> CMP + Diphosphate + (R)-4'-Phosphopantothenoyl-L-cysteine (R04231, EC 6.3.2.5). Catalysed by phosphopantothenoylcysteine decarboxylase / phosphopantothenate---cysteine ligase: coaBC (I6I12_06340).
3) (R)-4'-Phosphopantothenoyl-L-cysteine => Pantetheine 4'-phosphate. (R)-4'-Phosphopantothenoyl-L-cysteine <=> Pantetheine 4'-phosphate + CO2 (R03269, EC 4.1.1.36). Catalysed by phosphopantothenoylcysteine decarboxylase / phosphopantothenate---cysteine ligase: coaBC.
4) Pantetheine 4'-phosphate => Dephospho-CoA. ATP + Pantetheine 4'-phosphate <=> Diphosphate + Dephospho-CoA (R03035, EC 2.7.7.3). Catalysed by pantetheine-phosphate adenylyltransferase: coaD (I6I12_07345).
5) Dephospho-CoA => CoA. ATP + Dephospho-CoA <=> ADP + CoA (R00130, EC 2.7.1.24). Catalysed by dephospho-CoA kinase: I6I12_07265.

[Biotin biosynthesis, pimeloyl-ACP/CoA => biotin (module M00123, complete in this genome)]
1) Pimeloyl-[acyl-carrier protein] => 8-Amino-7-oxononanoate. Pimeloyl-[acyl-carrier protein] + L-Alanine <=> 8-Amino-7-oxononanoate + Acyl-carrier protein + CO2 (R10124, EC 2.3.1.47). Catalysed by 8-amino-7-oxononanoate synthase: I6I12_05815.
2) New starting compound: Pimeloyl-CoA => 8-Amino-7-oxononanoate. Pimeloyl-CoA + L-Alanine <=> 8-Amino-7-oxononanoate + CoA + CO2 (R03210, EC 2.3.1.47). Catalysed by 8-amino-7-oxononanoate synthase: I6I12_05815.
3) 8-Amino-7-oxononanoate => 7,8-Diaminononanoate. S-Adenosyl-L-methionine + 8-Amino-7-oxononanoate <=> S-Adenosyl-4-methylthio-2-oxobutanoate + 7,8-Diaminononanoate (R03231, EC 2.6.1.62). Catalysed by adenosylmethionine---8-amino-7-oxononanoate aminotransferase: I6I12_03275.
4) 7,8-Diaminononanoate => Dethiobiotin. ATP + 7,8-Diaminononanoate + CO2 <=> ADP + Orthophosphate + Dethiobiotin (R03182, EC 6.3.3.3). Catalysed by dethiobiotin synthetase: bioD (I6I12_03280).
5) Dethiobiotin => Biotin. Dethiobiotin + Sulfur donor + 2 S-Adenosyl-L-methionine + 2 e- + 2 H+ <=> Biotin + 2 L-Methionine + 2 5'-Deoxyadenosine (R01078, EC 2.8.1.6). Catalysed by biotin synthase: bioB (I6I12_00735).

[Adenine ribonucleotide biosynthesis, IMP => ADP,ATP (module M00049, complete in this genome)]
1) IMP => N6-(1,2-Dicarboxyethyl)-AMP. GTP + IMP + L-Aspartate <=> GDP + Orthophosphate + N6-(1,2-Dicarboxyethyl)-AMP (R01135, EC 6.3.4.4). Catalysed by adenylosuccinate synthase: I6I12_02250.
2) N6-(1,2-Dicarboxyethyl)-AMP => AMP. N6-(1,2-Dicarboxyethyl)-AMP <=> Fumarate + AMP (R01083, EC 4.3.2.2). Catalysed by adenylosuccinate lyase: I6I12_02755.
3) AMP => ADP. ATP + AMP <=> 2 ADP (R00127, EC 2.7.4.3). Catalysed by adenylate kinase: I6I12_10710.
4) ADP => ATP. ATP + NDP <=> ADP + Nucleoside triphosphate (R00331, EC 2.7.4.6). Catalysed by nucleoside-diphosphate kinase: ndk (I6I12_03605).

[C1-unit interconversion, prokaryotes (module M00140, complete in this genome)]
1) Tetrahydrofolate => 5,10-Methylenetetrahydrofolate. 5,10-Methylenetetrahydrofolate + Glycine + H2O <=> Tetrahydrofolate + L-Serine (R00945, EC 2.1.2.1). Catalysed by glycine hydroxymethyltransferase: I6I12_08495.
2) 5,10-Methylenetetrahydrofolate <=> 5,10-Methenyltetrahydrofolate. 5,10-Methylenetetrahydrofolate + NADP+ <=> 5,10-Methenyltetrahydrofolate + NADPH (R01220, EC 1.5.1.5). Catalysed by methylenetetrahydrofolate dehydrogenase (NADP+) / methenyltetrahydrofolate cyclohydrolase: I6I12_10375.
3) 5,10-Methenyltetrahydrofolate <=> 10-Formyltetrahydrofolate. 5,10-Methenyltetrahydrofolate + H2O <=> 10-Formyltetrahydrofolate + H+ (R01655, EC 3.5.4.9). Catalysed by methylenetetrahydrofolate dehydrogenase (NADP+) / methenyltetrahydrofolate cyclohydrolase: I6I12_10375.
4) 10-Formyltetrahydrofolate => Tetrahydrofolate. Tetrahydrofolate + Formate + ATP <=> ADP + Orthophosphate + 10-Formyltetrahydrofolate (R00943, EC 6.3.4.3). Catalysed by formate--tetrahydrofolate ligase: I6I12_06690.

[Lipoic acid biosynthesis, plants and bacteria, octanoyl-ACP => dihydrolipoyl-E2/H (module M00881, complete in this genome)]
1) Octanoyl-[acp] => [Lipoyl-carrier protein E2]-N6-octanoyl-L-lysine. Octanoyl-[acp] + Lipoyl-carrier protein E2 <=> [Lipoyl-carrier protein E2]-N6-octanoyl-L-lysine + Acyl-carrier protein (R12427, EC 2.3.1.181). Catalysed by lipoyl(octanoyl) transferase: lipB (I6I12_04490).
2) [Lipoyl-carrier protein E2]-N6-octanoyl-L-lysine => Enzyme N6-(dihydrolipoyl)lysine. [Lipoyl-carrier protein E2]-N6-octanoyl-L-lysine + [Fe-S] cluster scaffold protein carrying a [4Fe-4S]2+ cluster + 2 S-Adenosyl-L-methionine + 2 Reduced [2Fe-2S] ferredoxin + 8 H+ <=> Enzyme N6-(dihydrolipoyl)lysine + [Fe-S] cluster scaffold protein + 2 Hydrogen sulfide + 4 Fe2+ + 2 L-Methionine + 2 5'-Deoxyadenosine + 2 Oxidized [2Fe-2S] ferredoxin (R12423, EC 2.8.1.8). Catalysed by lipoyl synthase: lipA (I6I12_04485).
3) From the substrate of step 1: Octanoyl-[acp] => [Glycine cleavage system H]-N6-octanoyl-L-lysine. Octanoyl-[acp] + Glycine cleavage system H <=> [Glycine cleavage system H]-N6-octanoyl-L-lysine + Acyl-carrier protein (R12428, EC 2.3.1.181). Catalysed by lipoyl(octanoyl) transferase: lipB.
4) [Glycine cleavage system H]-N6-octanoyl-L-lysine => Dihydrolipoylprotein. [Glycine cleavage system H]-N6-octanoyl-L-lysine + [Fe-S] cluster scaffold protein carrying a [4Fe-4S]2+ cluster + 2 S-Adenosyl-L-methionine + 2 Reduced [2Fe-2S] ferredoxin + 8 H+ <=> Dihydrolipoylprotein + [Fe-S] cluster scaffold protein + 2 Hydrogen sulfide + 4 Fe2+ + 2 L-Methionine + 2 5'-Deoxyadenosine + 2 Oxidized [2Fe-2S] ferredoxin (R12424, EC 2.8.1.8). Catalysed by lipoyl synthase: lipA.

[Heme biosynthesis, plants and bacteria, glutamate => heme (module M00121, partly present)]
1) L-Glutamate => L-Glutamyl-tRNA(Glu). tRNA(Glu) + L-Glutamate + ATP <=> L-Glutamyl-tRNA(Glu) + Diphosphate + AMP (R05578, EC 6.1.1.17). Catalysed by glutamyl-tRNA synthetase: I6I12_07450, gluQRS (I6I12_11870).
2) L-Glutamyl-tRNA(Glu) => (S)-4-Amino-5-oxopentanoate. Reaction R04109 (I6I12_11355), as in step 1 of module M00926.
3) (S)-4-Amino-5-oxopentanoate => 5-Aminolevulinate. Reaction R02272 (hemL), as in step 2 of module M00926.
4) 5-Aminolevulinate => Porphobilinogen. Reaction R00036 (hemB), as in step 3 of module M00926.
5) Porphobilinogen => Hydroxymethylbilane. Reaction R00084 (hemC), as in step 4 of module M00926.
6) Hydroxymethylbilane => Uroporphyrinogen III. Reaction R03165 (I6I12_11345), as in step 5 of module M00926.
7) Uroporphyrinogen III => Coproporphyrinogen III. Reaction R03197 (hemE), as in step 6 of module M00926.
8) Coproporphyrinogen III => Protoporphyrinogen IX. Reaction R03220 or R06895. No gene is listed for this step.
9) Protoporphyrinogen IX => Protoporphyrin. Protoporphyrinogen IX + 3 Oxygen <=> Protoporphyrin + 3 Hydrogen peroxide (R03222, EC 1.3.3.4). Catalysed by protoporphyrinogen/coproporphyrinogen III oxidase: I6I12_11320.
10) Protoporphyrin => Heme. Protoporphyrin + Fe2+ <=> Heme + 2 H+ (R00310, EC 4.98.1.1). Catalysed by protoporphyrin/coproporphyrin ferrochelatase: I6I12_06600.

[Riboflavin biosynthesis, plants and bacteria, GTP => riboflavin/FMN/FAD (module M00125, partly present)]
1) GTP => 2,5-Diamino-6-(5-phospho-D-ribosylamino)pyrimidin-4(3H)-one. GTP + 4 H2O <=> Formate + 2,5-Diamino-6-(5-phospho-D-ribosylamino)pyrimidin-4(3H)-one + 2 Orthophosphate (R00425, EC 3.5.4.25). Catalysed by 3,4-dihydroxy 2-butanone 4-phosphate synthase / GTP cyclohydrolase II: I6I12_06385.
2) 2,5-Diamino-6-(5-phospho-D-ribosylamino)pyrimidin-4(3H)-one => 5-Amino-6-(5'-phosphoribosylamino)uracil. 2,5-Diamino-6-(5-phospho-D-ribosylamino)pyrimidin-4(3H)-one + H2O <=> 5-Amino-6-(5'-phosphoribosylamino)uracil + Ammonia (R03459, EC 3.5.4.26). Catalysed by diaminohydroxyphosphoribosylaminopyrimidine deaminase / 5-amino-6-(5-phosphoribosylamino)uracil reductase: ribD (I6I12_06375).
3) 5-Amino-6-(5'-phosphoribosylamino)uracil => 5-Amino-6-(5'-phospho-D-ribitylamino)uracil. 5-Amino-6-(5'-phospho-D-ribitylamino)uracil + NADP+ <=> 5-Amino-6-(5'-phosphoribosylamino)uracil + NADPH + H+ (R03458, EC 1.1.1.193). Catalysed by diaminohydroxyphosphoribosylaminopyrimidine deaminase / 5-amino-6-(5-phosphoribosylamino)uracil reductase: ribD.
4) 5-Amino-6-(5'-phospho-D-ribitylamino)uracil => 5-Amino-6-(1-D-ribitylamino)uracil. Reaction R07280. No gene is listed for this step.
5) New starting compound: D-Ribulose 5-phosphate => L-3,4-Dihydroxybutan-2-one 4-phosphate. D-Ribulose 5-phosphate <=> L-3,4-Dihydroxybutan-2-one 4-phosphate + Formate (R07281, EC 4.1.99.12). Catalysed by 3,4-dihydroxy 2-butanone 4-phosphate synthase / GTP cyclohydrolase II: I6I12_06385.
6) 5-Amino-6-(1-D-ribitylamino)uracil + L-3,4-Dihydroxybutan-2-one 4-phosphate => 6,7-Dimethyl-8-(D-ribityl)lumazine. 5-Amino-6-(1-D-ribitylamino)uracil + L-3,4-Dihydroxybutan-2-one 4-phosphate <=> 6,7-Dimethyl-8-(D-ribityl)lumazine + 2 H2O + Orthophosphate (R04457, EC 2.5.1.78). Catalysed by 6,7-dimethyl-8-ribityllumazine synthase: I6I12_06390.
7) 6,7-Dimethyl-8-(D-ribityl)lumazine => Riboflavin. 2 6,7-Dimethyl-8-(D-ribityl)lumazine <=> Riboflavin + 5-Amino-6-(1-D-ribitylamino)uracil (R00066, EC 2.5.1.9). Catalysed by riboflavin synthase: I6I12_06380.
8) Riboflavin => FMN. ATP + Riboflavin <=> ADP + FMN (R00549, EC 2.7.1.26). Catalysed by riboflavin kinase / FMN adenylyltransferase: I6I12_05435.
9) FMN => FAD. ATP + FMN <=> Diphosphate + FAD (R00161, EC 2.7.7.2). Catalysed by riboflavin kinase / FMN adenylyltransferase: I6I12_05435.

[Menaquinone biosynthesis, chorismate (+ polyprenyl-PP) => menaquinol (module M00116, partly present)]
1) Chorismate <=> Isochorismate. Reaction R01717. No gene is listed for this step.
2) Isochorismate => 2-Succinyl-5-enolpyruvyl-6-hydroxy-3-cyclohexene-1-carboxylate. Isochorismate + 2-Oxoglutarate <=> 2-Succinyl-5-enolpyruvyl-6-hydroxy-3-cyclohexene-1-carboxylate + CO2 (R08165, EC 2.2.1.9). Catalysed by 2-succinyl-5-enolpyruvyl-6-hydroxy-3-cyclohexene-1-carboxylate synthase: I6I12_11180.
3) 2-Succinyl-5-enolpyruvyl-6-hydroxy-3-cyclohexene-1-carboxylate => (1R,6R)-6-Hydroxy-2-succinylcyclohexa-2,4-diene-1-carboxylate. Reaction R08166. No gene is listed for this step.
4) (1R,6R)-6-Hydroxy-2-succinylcyclohexa-2,4-diene-1-carboxylate => 2-Succinylbenzoate. 2-Succinylbenzoate + H2O <=> (1R,6R)-6-Hydroxy-2-succinylcyclohexa-2,4-diene-1-carboxylate (R04031, EC 4.2.1.113). Catalysed by o-succinylbenzoate synthase: I6I12_11200.
5) 2-Succinylbenzoate => 2-Succinylbenzoyl-CoA. ATP + 2-Succinylbenzoate + CoA <=> AMP + Diphosphate + 2-Succinylbenzoyl-CoA (R04030, EC 6.2.1.26). Catalysed by o-succinylbenzoate---CoA ligase: I6I12_11245.
6) 2-Succinylbenzoyl-CoA => 1,4-Dihydroxy-2-naphthoyl-CoA. 2-Succinylbenzoyl-CoA <=> 1,4-Dihydroxy-2-naphthoyl-CoA + H2O (R07263, EC 4.1.3.36). Catalysed by naphthoate synthase: I6I12_11210.
7) 1,4-Dihydroxy-2-naphthoyl-CoA => 1,4-Dihydroxy-2-naphthoate. 1,4-Dihydroxy-2-naphthoyl-CoA + H2O <=> 1,4-Dihydroxy-2-naphthoate + CoA (R07262, EC 3.1.2.28). Catalysed by 1,4-dihydroxy-2-naphthoyl-CoA hydrolase: I6I12_06855.
8) 1,4-Dihydroxy-2-naphthoate + all-trans-Polyprenyl diphosphate => Demethylmenaquinol. all-trans-Polyprenyl diphosphate + 1,4-Dihydroxy-2-naphthoate <=> Demethylmenaquinol + Diphosphate + CO2 (R10757, EC 2.5.1.74). Catalysed by 1,4-dihydroxy-2-naphthoate polyprenyltransferase: I6I12_11255.
9) Demethylmenaquinol => Menaquinol. Demethylmenaquinol + S-Adenosyl-L-methionine <=> Menaquinol + S-Adenosyl-L-homocysteine (R09736, EC 2.1.1.163). Catalysed by demethylmenaquinone methyltransferase / 2-methoxy-6-polyprenyl-1,4-benzoquinol methylase: I6I12_11165.

[De novo pyrimidine biosynthesis, glutamine (+ PRPP) => UMP (module M00051, partly present)]
1) L-Glutamine => Carbamoyl phosphate. 2 ATP + L-Glutamine + HCO3- + H2O <=> 2 ADP + Orthophosphate + L-Glutamate + Carbamoyl phosphate (R00575, EC 6.3.5.5). Catalysed by carbamoyl-phosphate synthase large subunit: carB (I6I12_06315); carbamoyl-phosphate synthase small subunit: carA (I6I12_06310).
2) Carbamoyl phosphate => N-Carbamoyl-L-aspartate. Carbamoyl phosphate + L-Aspartate <=> Orthophosphate + N-Carbamoyl-L-aspartate (R01397, EC 2.1.3.2). Catalysed by aspartate carbamoyltransferase catalytic subunit: I6I12_06300.
3) N-Carbamoyl-L-aspartate => (S)-Dihydroorotate. (S)-Dihydroorotate + H2O <=> N-Carbamoyl-L-aspartate (R01993, EC 3.5.2.3). Catalysed by dihydroorotase: I6I12_06305.
4) (S)-Dihydroorotate => Orotate. (S)-Dihydroorotate + Quinone <=> Orotate + Hydroquinone (R01868, EC 1.3.5.2). Catalysed by dihydroorotate dehydrogenase: I6I12_06640.
5) Orotate + 5-Phospho-alpha-D-ribose 1-diphosphate => Orotidine 5'-phosphate. Orotidine 5'-phosphate + Diphosphate <=> Orotate + 5-Phospho-alpha-D-ribose 1-diphosphate (R01870, EC 2.4.2.10). Catalysed by orotate phosphoribosyltransferase: I6I12_02215.
6) Orotidine 5'-phosphate => UMP. Orotidine 5'-phosphate <=> UMP + CO2 (R00965, EC 4.1.1.23). Catalysed by orotidine-5'-phosphate decarboxylase: pyrF (I6I12_06320).

[Thiamine biosynthesis, prokaryotes, AIR (+ DXP/glycine) => TMP/TPP (module M00895, partly present)]
1) Sulfur-carrier protein => Adenylyl-[sulfur-carrier protein]. Reaction R07459. No gene is listed for this step.
2) Adenylyl-[sulfur-carrier protein] => Thiocarboxy-[sulfur-carrier protein]. Reaction R07461. No gene is listed for this step.
3) New starting compound: Glycine => Iminoglycine. Glycine + Oxygen <=> Iminoglycine + Hydrogen peroxide (R07463, EC 1.4.3.19). Catalysed by glycine oxidase: thiO (I6I12_07110).
4) 1-Deoxy-D-xylulose 5-phosphate + Iminoglycine + Thiocarboxy-[sulfur-carrier protein] => 2-[(2R,5Z)-2-Carboxy-4-methylthiazol-5(2H)-ylidene]ethyl phosphate. 1-Deoxy-D-xylulose 5-phosphate + Iminoglycine + Thiocarboxy-[sulfur-carrier protein] <=> 2-[(2R,5Z)-2-Carboxy-4-methylthiazol-5(2H)-ylidene]ethyl phosphate + Sulfur-carrier protein + 2 H2O (R10247, EC 2.8.1.10). Catalysed by thiazole synthase: I6I12_07120.
5) 2-[(2R,5Z)-2-Carboxy-4-methylthiazol-5(2H)-ylidene]ethyl phosphate => 2-(2-Carboxy-4-methylthiazol-5-yl)ethyl phosphate. Reaction R09977. No gene is listed for this step.
6) New starting compound: Aminoimidazole ribotide => 4-Amino-2-methyl-5-(phosphooxymethyl)pyrimidine. Aminoimidazole ribotide + S-Adenosyl-L-methionine <=> 4-Amino-2-methyl-5-(phosphooxymethyl)pyrimidine + 5'-Deoxyadenosine + L-Methionine + Formate + CO (R03472, EC 4.1.99.17). Catalysed by phosphomethylpyrimidine synthase: thiC (I6I12_04520), thiC (I6I12_07100).
7) 4-Amino-2-methyl-5-(phosphooxymethyl)pyrimidine => 4-Amino-5-hydroxymethyl-2-methylpyrimidine diphosphate. ATP + 4-Amino-2-methyl-5-(phosphooxymethyl)pyrimidine <=> ADP + 4-Amino-5-hydroxymethyl-2-methylpyrimidine diphosphate (R04509, EC 2.7.4.7). Catalysed by hydroxymethylpyrimidine/phosphomethylpyrimidine kinase: I6I12_06835.
8) 4-Amino-5-hydroxymethyl-2-methylpyrimidine diphosphate + 2-(2-Carboxy-4-methylthiazol-5-yl)ethyl phosphate => Thiamin monophosphate. 4-Amino-5-hydroxymethyl-2-methylpyrimidine diphosphate + 2-(2-Carboxy-4-methylthiazol-5-yl)ethyl phosphate <=> Thiamin monophosphate + Diphosphate + CO2 (R10712, EC 2.5.1.3). Catalysed by thiamine-phosphate pyrophosphorylase: thiE (I6I12_06830), I6I12_07105.
9) Thiamin monophosphate => Thiamin diphosphate. ATP + Thiamin monophosphate <=> ADP + Thiamin diphosphate (R00617, EC 2.7.4.16). Catalysed by thiamine-monophosphate kinase: I6I12_07375.

[NAD biosynthesis, aspartate => quinolinate => NAD (module M00115, partly present)]
1) L-Aspartate => Iminoaspartate. Reaction R00481 or R07410 or R07407. No gene is listed for this step.
2) Iminoaspartate => Quinolinate. Quinolinate + 2 H2O + Orthophosphate <=> Iminoaspartate + Glycerone phosphate (R04292, EC 2.5.1.72). Catalysed by quinolinate synthase: nadA (I6I12_08605).
3) Quinolinate => Nicotinate D-ribonucleotide. Nicotinate D-ribonucleotide + Diphosphate + CO2 <=> Quinolinate + 5-Phospho-alpha-D-ribose 1-diphosphate (R03348, EC 2.4.2.19). Catalysed by nicotinate-nucleotide pyrophosphorylase (carboxylating): nadC (I6I12_08610).
4) Nicotinate D-ribonucleotide => Deamino-NAD+. ATP + Nicotinate D-ribonucleotide <=> Diphosphate + Deamino-NAD+ (R03005, EC 2.7.7.18). Catalysed by nicotinate-nucleotide adenylyltransferase: I6I12_03690.
5) Deamino-NAD+ => NAD+. ATP + Deamino-NAD+ + Ammonia <=> AMP + Diphosphate + NAD+ (R00189, EC 6.3.1.5). Catalysed by NAD+ synthase: nadE (I6I12_03110).

[Molybdenum cofactor biosynthesis, GTP => molybdenum cofactor (module M00880, partly present)]
1) GTP => (8S)-3',8-Cyclo-7,8-dihydroguanosine 5'-triphosphate. GTP + S-Adenosyl-L-methionine + Reduced acceptor <=> (8S)-3',8-Cyclo-7,8-dihydroguanosine 5'-triphosphate + 5'-Deoxyadenosine + L-Methionine + Acceptor (R09394, EC 4.1.99.22). Catalysed by GTP 3',8-cyclase: moaA (I6I12_07830).
2) (8S)-3',8-Cyclo-7,8-dihydroguanosine 5'-triphosphate => Precursor Z. (8S)-3',8-Cyclo-7,8-dihydroguanosine 5'-triphosphate + H2O <=> Precursor Z + Diphosphate (R11372, EC 4.6.1.17). Catalysed by cyclic pyranopterin monophosphate synthase: moaC (I6I12_07840).
3) Precursor Z => Molybdopterin. Precursor Z + 2 Thiocarboxy-[sulfur-carrier protein] <=> Molybdopterin + 2 Sulfur-carrier protein (R09395, EC 2.8.1.12). Catalysed by molybdopterin synthase catalytic subunit: I6I12_00340.
4) Molybdopterin => Adenylated molybdopterin. Reaction R09726. No gene is listed for this step.
5) Adenylated molybdopterin => Molybdoenzyme molybdenum cofactor. Adenylated molybdopterin + Molybdate <=> Molybdoenzyme molybdenum cofactor + AMP + H2O (R09735, EC 2.10.1.1). Catalysed by molybdopterin molybdotransferase: I6I12_00330, I6I12_07835, I6I12_08920.

[Pyrimidine ribonucleotide biosynthesis, UMP => UDP/UTP,CDP/CTP (module M00052, partly present)]
1) UMP <=> UDP. ATP + UMP <=> ADP + UDP (R00158, EC 2.7.4.22). Catalysed by uridylate kinase: I6I12_05235.
2) UDP <=> UTP. ATP + UDP <=> ADP + UTP (R00156, EC 2.7.4.6). Catalysed by nucleoside-diphosphate kinase: ndk.
3) UTP => CTP. Reaction R00571 or R00573. No gene is listed for this step.
4) CTP <=> CDP. ATP + CDP <=> ADP + CTP (R00570, EC 2.7.4.6). Catalysed by nucleoside-diphosphate kinase: ndk.

[Further reactions]
* Uroporphyrinogen III => Precorrin 2. 2 S-Adenosyl-L-methionine + Uroporphyrinogen III <=> 2 S-Adenosyl-L-homocysteine + Precorrin 2 (R03194, EC 2.1.1.107). Catalysed by uroporphyrin-III C-methyltransferase: cobA (I6I12_09765); uroporphyrinogen III methyltransferase / synthase: I6I12_11345.
* Precorrin 3A => Precorrin 3B. Precorrin 3A + Oxygen + NADH + H+ <=> Precorrin 3B + NAD+ + H2O (R05217, EC 1.14.13.83). Catalysed by precorrin-3B synthase: I6I12_06765.
* 3-Ketoglutaryl-[acp] methyl ester => 3-Hydroxyglutaryl-[acp] methyl ester. 3-Ketoglutaryl-[acp] methyl ester + NADPH + H+ <=> 3-Hydroxyglutaryl-[acp] methyl ester + NADP+ (R10116, EC 1.1.1.100). Catalysed by 3-oxoacyl-[acyl-carrier protein] reductase: fabG (I6I12_03565).
* 3-Ketopimeloyl-[acp] methyl ester => 3-Hydroxypimeloyl-[acp] methyl ester. 3-Ketopimeloyl-[acp] methyl ester + NADPH + H+ <=> 3-Hydroxypimeloyl-[acp] methyl ester + NADP+ (R10120, EC 1.1.1.100). Catalysed by 3-oxoacyl-[acyl-carrier protein] reductase: fabG.
* 2-Methoxy-6-all-trans-polyprenyl-1,4-benzoquinol => 5-Methoxy-2-methyl-3-(all-trans-polyprenyl)benzene-1,4-diol. S-Adenosyl-L-methionine + 2-Methoxy-6-all-trans-polyprenyl-1,4-benzoquinol <=> S-Adenosyl-L-homocysteine + 5-Methoxy-2-methyl-3-(all-trans-polyprenyl)benzene-1,4-diol (R09737, EC 2.1.1.201). Catalysed by demethylmenaquinone methyltransferase / 2-methoxy-6-polyprenyl-1,4-benzoquinol methylase: I6I12_11165.
* Dimethylbenzimidazole => N1-(5-Phospho-alpha-D-ribosyl)-5,6-dimethylbenzimidazole. Nicotinate D-ribonucleotide + Dimethylbenzimidazole <=> Nicotinate + N1-(5-Phospho-alpha-D-ribosyl)-5,6-dimethylbenzimidazole + H+ (R04148, EC 2.4.2.21). Catalysed by nicotinate-nucleotide--dimethylbenzimidazole phosphoribosyltransferase: I6I12_04540.
* N1-(5-Phospho-alpha-D-ribosyl)-5,6-dimethylbenzimidazole => alpha-Ribazole. N1-(5-Phospho-alpha-D-ribosyl)-5,6-dimethylbenzimidazole + H2O <=> alpha-Ribazole + Orthophosphate (R04594, EC 3.1.3.73). Catalysed by ribonuclease H / adenosylcobalamin/alpha-ribazole phosphatase: I6I12_04370.
* D-Fructose 6-phosphate => D-Mannose 6-phosphate. D-Mannose 6-phosphate <=> D-Fructose 6-phosphate (R00772, EC 5.3.1.8). Catalysed by mannose-6-phosphate isomerase: manA (I6I12_09755).
* D-Mannose 1-phosphate => GDP-mannose. GTP + D-Mannose 1-phosphate <=> Diphosphate + GDP-mannose (R00885, EC 2.7.7.13). Catalysed by mannose-1-phosphate guanylyltransferase: I6I12_09815.
* D-Glucose 1-phosphate => UDP-glucose. UTP + D-Glucose 1-phosphate <=> Diphosphate + UDP-glucose (R00289, EC 2.7.7.9). Catalysed by UTP--glucose-1-phosphate uridylyltransferase: I6I12_08925.
* UDP-glucose => UDP-glucuronate. UDP-glucose + H2O + 2 NAD+ <=> UDP-glucuronate + 2 NADH + 2 H+ (R00286, EC 1.1.1.22). Catalysed by UDPglucose 6-dehydrogenase: I6I12_01980.
* 2-Oxo-3-hydroxy-4-phosphobutanoate <=> O-Phospho-4-hydroxy-L-threonine. O-Phospho-4-hydroxy-L-threonine + 2-Oxoglutarate <=> 2-Oxo-3-hydroxy-4-phosphobutanoate + L-Glutamate (R05085, EC 2.6.1.52). Catalysed by phosphoserine aminotransferase: I6I12_09210.
* Pimelate => Pimeloyl-CoA. ATP + Pimelate + CoA <=> AMP + Diphosphate + Pimeloyl-CoA (R03209, EC 6.2.1.14). Catalysed by 6-carboxyhexanoate--CoA ligase: I6I12_05810.
* L-Valine <=> 3-Methyl-2-oxobutanoic acid. L-Valine + 2-Oxoglutarate <=> 3-Methyl-2-oxobutanoic acid + L-Glutamate (R01214, EC 2.6.1.42). Catalysed by branched-chain amino acid aminotransferase: I6I12_04535.
* (R)-Pantoate + beta-Alanine => Pantothenate. ATP + (R)-Pantoate + beta-Alanine <=> AMP + Diphosphate + Pantothenate (R02473, EC 6.3.2.1). Catalysed by pantoate--beta-alanine ligase: I6I12_02520.
* 8-Amino-7-(carboxyamino)nonanoate => Dethiobiotin. 8-Amino-7-(carboxyamino)nonanoate + ATP <=> Dethiobiotin + ADP + Orthophosphate (R12934, EC 6.3.3.3). Catalysed by dethiobiotin synthetase: bioD.
* D-Ribose 5-phosphate + D-Glyceraldehyde 3-phosphate + L-Glutamine => Pyridoxal phosphate. D-Ribose 5-phosphate + D-Glyceraldehyde 3-phosphate + L-Glutamine <=> Pyridoxal phosphate + L-Glutamate + 3 H2O + Orthophosphate (R10089, EC 4.3.3.6). Catalysed by pyridoxal 5'-phosphate synthase pdxS subunit: pdxS (I6I12_10340); pyridoxal 5'-phosphate synthase pdxT subunit: pdxT (I6I12_10335).
* Chorismate => 4-Amino-4-deoxychorismate. Chorismate + L-Glutamine <=> 4-Amino-4-deoxychorismate + L-Glutamate (R01716, EC 2.6.1.85). Catalysed by para-aminobenzoate synthetase: I6I12_01405.
* 4-Amino-4-deoxychorismate => 4-Aminobenzoate. 4-Amino-4-deoxychorismate <=> 4-Aminobenzoate + Pyruvate (R05553, EC 4.1.3.38). Catalysed by 4-amino-4-deoxychorismate lyase: I6I12_02860.
* Heme => Heme O. Heme + H2O + trans,trans-Farnesyl diphosphate <=> Heme O + Diphosphate (R07411, EC 2.5.1.141). Catalysed by heme o synthase: I6I12_06470.
* Heme O => Heme A. Heme O + H2O + 2 Acceptor <=> Heme A + 2 Reduced acceptor (R07412, EC 1.17.99.9). Catalysed by heme a synthase: I6I12_06480.
* GTP => 7,8-Dihydroneopterin 3'-triphosphate. GTP + H2O <=> 7,8-Dihydroneopterin 3'-triphosphate + Formate (R00424, EC 3.5.4.16). Catalysed by GTP cyclohydrolase IA: folE.
* 4-Methyl-5-(2-phosphooxyethyl)thiazole + 4-Amino-5-hydroxymethyl-2-methylpyrimidine diphosphate => Thiamin monophosphate. 4-Amino-5-hydroxymethyl-2-methylpyrimidine diphosphate + 4-Methyl-5-(2-phosphooxyethyl)thiazole <=> Diphosphate + Thiamin monophosphate (R03223, EC 2.5.1.3). Catalysed by thiamine-phosphate pyrophosphorylase: thiE, I6I12_07105.
* NAD+ => NADP+. ATP + NAD+ <=> ADP + NADP+ (R00104, EC 2.7.1.23). Catalysed by NAD+ kinase: I6I12_07050.
* Dihydrofolate <=> Folate. Dihydrofolate + NAD+ <=> Folate + NADH + H+ (R02235, EC 1.5.1.3). Catalysed by dihydrofolate reductase: I6I12_09095.
* Folate => Tetrahydrofolate. Tetrahydrofolate + 2 NAD+ <=> Folate + 2 NADH + 2 H+ (R00937, EC 1.5.1.3). Catalysed by dihydrofolate reductase: I6I12_09095.
* Tetrahydrofolate <=> THF-L-glutamate. ATP + Tetrahydrofolate + L-Glutamate <=> ADP + Orthophosphate + THF-L-glutamate (R00942, EC 6.3.2.17). Catalysed by dihydrofolate synthase / folylpolyglutamate synthase: I6I12_03590.
* Folate => Tetrahydrofolate. Tetrahydrofolate + 2 NADP+ <=> Folate + 2 NADPH + 2 H+ (R00940, EC 1.5.1.3). Catalysed by dihydrofolate reductase: I6I12_09095.
* Dihydrofolate <=> Folate. Dihydrofolate + NADP+ <=> Folate + NADPH + H+ (R02236, EC 1.5.1.3). Catalysed by dihydrofolate reductase: I6I12_09095.
* 4-Amino-5-hydroxymethyl-2-methylpyrimidine => 4-Amino-2-methyl-5-(phosphooxymethyl)pyrimidine. ATP + 4-Amino-5-hydroxymethyl-2-methylpyrimidine <=> ADP + 4-Amino-2-methyl-5-(phosphooxymethyl)pyrimidine (R03471, EC 2.7.1.49). Catalysed by hydroxymethylpyrimidine/phosphomethylpyrimidine kinase: I6I12_06835.
* 5-(2-Hydroxyethyl)-4-methylthiazole => 4-Methyl-5-(2-phosphooxyethyl)thiazole. ATP + 5-(2-Hydroxyethyl)-4-methylthiazole <=> ADP + 4-Methyl-5-(2-phosphooxyethyl)thiazole (R04448, EC 2.7.1.50). Catalysed by hydroxyethylthiazole kinase: thiM (I6I12_06825).
* Enzyme N6-(dihydrolipoyl)lysine <=> Enzyme N6-(lipoyl)lysine. Enzyme N6-(dihydrolipoyl)lysine + NAD+ <=> Enzyme N6-(lipoyl)lysine + NADH + H+ (R07618, EC 1.8.1.4). Catalysed by dihydrolipoyl dehydrogenase: lpdA (I6I12_11515).
* Pyridoxal <=> Pyridoxal phosphate. ATP + Pyridoxal <=> ADP + Pyridoxal phosphate (R00174, EC 2.7.1.35). Catalysed by pyridoxine kinase: pdxY (I6I12_03975).
* L-Methionine => S-Adenosyl-L-methionine. Orthophosphate + Diphosphate + S-Adenosyl-L-methionine <=> ATP + L-Methionine + H2O (R00177, EC 2.5.1.6). Catalysed by S-adenosylmethionine synthetase: I6I12_06345.
* Nicotinamide => Nicotinate. Nicotinamide + H2O <=> Nicotinate + Ammonia (R01268, EC 3.5.1.19). Catalysed by nicotinamidase/pyrazinamidase: I6I12_04525.
* Nicotinate => Nicotinate D-ribonucleotide. Nicotinate D-ribonucleotide + Diphosphate + ADP + Orthophosphate <=> Nicotinate + 5-Phospho-alpha-D-ribose 1-diphosphate + ATP + H2O + H+ (R01724, EC 6.3.4.21). Catalysed by nicotinate phosphoribosyltransferase: I6I12_03175.
* Pyridoxine <=> Pyridoxine phosphate. ATP + Pyridoxine <=> ADP + Pyridoxine phosphate (R01909, EC 2.7.1.35). Catalysed by pyridoxine kinase: pdxY.
* L-Cysteine => [Enzyme]-S-sulfanylcysteine. [Enzyme]-cysteine + L-Cysteine <=> [Enzyme]-S-sulfanylcysteine + L-Alanine (R07460, EC 2.8.1.7). Catalysed by cysteine desulfurase: I6I12_07690.
* 7,8-Dihydrobiopterin => Tetrahydrobiopterin. Tetrahydrobiopterin + NADP+ <=> 7,8-Dihydrobiopterin + NADPH + H+ (R11765, EC 1.5.1.3). Catalysed by dihydrofolate reductase: I6I12_09095.
* THF-polyglutamate <=> THF-polyglutamate. ATP + THF-polyglutamate(n) + L-Glutamate <=> ADP + Orthophosphate + THF-polyglutamate(n+1) (R04241, EC 6.3.2.17). Catalysed by dihydrofolate synthase / folylpolyglutamate synthase: I6I12_03590.

[Modules complete in this genome]
* Tetrahydrofolate biosynthesis, GTP => THF (M00126)
* Adenine ribonucleotide biosynthesis, IMP => ADP,ATP (M00049)
* C1-unit interconversion, prokaryotes (M00140)
* Coenzyme A biosynthesis, pantothenate => CoA (M00120)
* Biotin biosynthesis, pimeloyl-ACP/CoA => biotin (M00123)
* Biotin biosynthesis, BioW pathway, pimelate => pimeloyl-CoA => biotin (M00577)
* Lipoic acid biosynthesis, plants and bacteria, octanoyl-ACP => dihydrolipoyl-E2/H (M00881)
* Heme biosynthesis, bacteria, glutamyl-tRNA => coproporphyrin III => heme (M00926)
* Pyridoxal phosphate biosynthesis, R5P + glyceraldehyde-3P + glutamine => pyridoxal-P (M00916)
